Microbial metabolism in diverse environments - Brevibacillus choshinensis (part 2 of 2)
KEGG pathway bchs01120
Organism: Brevibacillus choshinensis (Prokaryotes > Bacteria > Bacilli > Brevibacillus)
The steps and any description are KEGG's general ones. This genome's genes are matched to them by orthology.
Only part of this genome's gene assignments is listed here.

## Further reactions
- Glycolate <=> Glyoxylate. Glycolate + Oxygen <=> Glyoxylate + Hydrogen peroxide (R00475, EC 1.1.3.15). Catalysed by glycolate dehydrogenase FAD-linked subunit: JNE38_08225; glycolate dehydrogenase iron-sulfur subunit: JNE38_08230.
- Glycolate <=> Glyoxylate. Glycolate + Acceptor <=> Glyoxylate + Reduced acceptor (R00476, EC 1.1.99.14). Catalysed by glycolate dehydrogenase FAD-linked subunit: JNE38_08225; glycolate dehydrogenase iron-sulfur subunit: JNE38_08230.
- Glycolate <=> Glyoxylate. Glycolate + NAD+ <=> Glyoxylate + NADH + H+ (R00717, EC 1.1.1.26). Catalysed by glyoxylate reductase: JNE38_25775.
- Succinate <=> Succinyl-CoA. Succinyl-CoA + Acetate <=> Acetyl-CoA + Succinate (R10343, EC 2.8.3.18). Catalysed by succinyl-CoA:acetate CoA-transferase: JNE38_02090.
- Fumarate + Acetoacetate <=> 4-Fumarylacetoacetate. Acetoacetate + Fumarate <=> 4-Fumarylacetoacetate + H2O (R01364, EC 3.7.1.2). Catalysed by fumarylacetoacetate (FAA) hydrolase: JNE38_21225.
- (S)-Malate <=> Glyoxylate. (S)-Malate + CoA <=> Acetyl-CoA + H2O + Glyoxylate (R00472, EC 2.3.3.9). Catalysed by malate synthase: aceB (JNE38_00250), JNE38_14935.
- Pyruvate <=> Phosphoenolpyruvate. ATP + Pyruvate <=> ADP + Phosphoenolpyruvate (R00200, EC 2.7.1.40). Catalysed by pyruvate kinase: pyk (JNE38_07365).
- Phosphonoacetaldehyde <=> Acetaldehyde. Phosphonoacetaldehyde + H2O <=> Acetaldehyde + Orthophosphate (R00747, EC 3.11.1.1). Catalysed by phosphonoacetaldehyde hydrolase: JNE38_23195, JNE38_24265.
- Pyruvate <=> Acetyl-CoA. Pyruvate + CoA + NAD+ <=> Acetyl-CoA + CO2 + NADH + H+ (R00209, EC 1.2.1.104). Catalysed by pyruvate dehydrogenase E1 component subunit alpha: pdhA (JNE38_17260); pyruvate dehydrogenase E1 component subunit beta: JNE38_17255; dihydrolipoyl dehydrogenase: lpdA (JNE38_12255), lpdA (JNE38_14460), lpdA (JNE38_14605), lpdA (JNE38_17245); pyruvate dehydrogenase E2 component (dihydrolipoyllysine-residue acetyltransferase): JNE38_14600, JNE38_17250.
- Pyruvate + Succinate semialdehyde <=> 2,4-Dihydroxyhept-2-enedioate. Succinate semialdehyde + Pyruvate <=> 2,4-Dihydroxyhept-2-enedioate (R01647, EC 4.1.2.52). Catalysed by 4-hydroxy-2-oxoheptanedioate aldolase: JNE38_14510.
- Succinate semialdehyde <=> Succinate. Succinate semialdehyde + NAD+ + H2O <=> Succinate + NADH + H+ (R00713, EC 1.2.1.16). Catalysed by succinate-semialdehyde dehydrogenase / glutarate-semialdehyde dehydrogenase: JNE38_27010.
- Succinate semialdehyde <=> Succinate. Succinate semialdehyde + NADP+ + H2O <=> Succinate + NADPH + H+ (R00714, EC 1.2.1.16, 1.2.1.79). Catalysed by succinate-semialdehyde dehydrogenase / glutarate-semialdehyde dehydrogenase: JNE38_27010.
- (S)-3-Hydroxybutanoyl-CoA <=> Acetoacetyl-CoA. (S)-3-Hydroxybutanoyl-CoA + NADP+ <=> Acetoacetyl-CoA + NADPH + H+ (R01976, EC 1.1.1.157). Catalysed by 3-hydroxybutyryl-CoA dehydrogenase: JNE38_06230, JNE38_27085, JNE38_27090, JNE38_29000.
- L-Glutamate <=> L-Glutamine. 2 L-Glutamate + NADP+ <=> L-Glutamine + 2-Oxoglutarate + NADPH + H+ (R00114, EC 1.4.1.13). Catalysed by glutamate synthase (NADPH) large chain: gltB.
- L-Glutamate <=> 2-Oxoglutarate. L-Glutamate + NAD+ + H2O <=> 2-Oxoglutarate + Ammonia + NADH + H+ (R00243, EC 1.4.1.2). Catalysed by glutamate dehydrogenase: JNE38_12590, JNE38_23660.
- 2-Oxoglutarate <=> Succinyl-CoA. 2-Oxoglutarate + CoA + NAD+ <=> Succinyl-CoA + CO2 + NADH + H+ (R08549, EC 1.2.1.105). Catalysed by dihydrolipoyl dehydrogenase: lpdA.
- 4-Aminobutanoate <=> Succinate semialdehyde. 4-Aminobutanoate + 2-Oxoglutarate <=> Succinate semialdehyde + L-Glutamate (R01648, EC 2.6.1.19). Catalysed by 4-aminobutyrate aminotransferase: JNE38_16345; 4-aminobutyrate aminotransferase / (S)-3-amino-2-methylpropionate transaminase / 5-aminovalerate transaminase: gabT.
- L-Glutamyl-tRNA(Glu) <=> (S)-4-Amino-5-oxopentanoate. L-Glutamyl-tRNA(Glu) + NADPH + H+ <=> (S)-4-Amino-5-oxopentanoate + tRNA(Glu) + NADP+ (R04109, EC 1.2.1.70). Catalysed by glutamyl-tRNA reductase: JNE38_09700.
- (S)-4-Amino-5-oxopentanoate <=> 5-Aminolevulinate. 5-Aminolevulinate <=> (S)-4-Amino-5-oxopentanoate (R02272, EC 5.4.3.8). Catalysed by glutamate-1-semialdehyde 2,1-aminomutase: JNE38_04955, JNE38_08450, hemL (JNE38_09725).
- 5-Aminolevulinate <=> Porphobilinogen. 2 5-Aminolevulinate <=> Porphobilinogen + 2 H2O (R00036, EC 4.2.1.24). Catalysed by porphobilinogen synthase: hemB (JNE38_09720).
- Porphobilinogen <=> Hydroxymethylbilane. 4 Porphobilinogen + H2O <=> Hydroxymethylbilane + 4 Ammonia (R00084, EC 2.5.1.61). Catalysed by hydroxymethylbilane synthase: hemC (JNE38_09710).
- Hydroxymethylbilane <=> Uroporphyrinogen III. Hydroxymethylbilane <=> Uroporphyrinogen III + H2O (R03165, EC 4.2.1.75). Catalysed by uroporphyrinogen-III synthase: JNE38_09715; uroporphyrinogen III methyltransferase / synthase: cobA (JNE38_22305).
- Uroporphyrinogen III <=> Precorrin 2. 2 S-Adenosyl-L-methionine + Uroporphyrinogen III <=> 2 S-Adenosyl-L-homocysteine + Precorrin 2 (R03194, EC 2.1.1.107). Catalysed by uroporphyrin-III C-methyltransferase: cobA (JNE38_06670); uroporphyrinogen III methyltransferase / synthase: cobA.
- Isocitrate <=> Glyoxylate. Isocitrate <=> Succinate + Glyoxylate (R00479, EC 4.1.3.1). Catalysed by isocitrate/methylisocitrate lyase: aceA.
- 3-Phospho-D-glycerate <=> 3-Phosphonooxypyruvate. 3-Phospho-D-glycerate + NAD+ <=> 3-Phosphonooxypyruvate + NADH + H+ (R01513, EC 1.1.1.95). Catalysed by D-3-phosphoglycerate dehydrogenase / 2-oxoglutarate reductase: JNE38_12530, JNE38_24920.
- Glycerone phosphate <=> Methylglyoxal. Glycerone phosphate <=> Methylglyoxal + Orthophosphate (R01016, EC 4.2.3.3). Catalysed by methylglyoxal synthase: JNE38_12920.
- D-Ribose 5-phosphate <=> 5-Phospho-alpha-D-ribose 1-diphosphate. ATP + D-Ribose 5-phosphate <=> AMP + 5-Phospho-alpha-D-ribose 1-diphosphate (R01049, EC 2.7.6.1). Catalysed by ribose-phosphate pyrophosphokinase: JNE38_00710.
- D-Lysine <=> 6-Amino-2-oxohexanoate. D-Lysine + 2-Oxo acid <=> 6-Amino-2-oxohexanoate + D-Amino acid (R02851, EC 2.6.1.21). Catalysed by D-alanine transaminase: dat (JNE38_11950).
- L-Serine <=> O-Acetyl-L-serine. L-Serine + Acetyl-CoA <=> O-Acetyl-L-serine + CoA (R00586, EC 2.3.1.30). Catalysed by serine O-acetyltransferase: cysE (JNE38_01305).
- Hydrogen sulfide + O-Acetyl-L-serine <=> Acetate + L-Cysteine. O-Acetyl-L-serine + Hydrogen sulfide <=> L-Cysteine + Acetate (R00897, EC 2.5.1.47). Catalysed by cysteine synthase: cysK (JNE38_01140), cysK (JNE38_09380).
- L-Serine <=> 5,10-Methylenetetrahydromethanopterin. L-Serine + 5,6,7,8-Tetrahydromethanopterin <=> 5,10-Methylenetetrahydromethanopterin + Glycine + H2O (R09099, EC 2.1.2.1). Catalysed by glycine hydroxymethyltransferase: JNE38_28830.
- 2-Phospho-D-glycerate <=> 3-Phospho-D-glycerate (R01518, EC 5.4.2.11, 5.4.2.12). Catalysed by 2,3-bisphosphoglycerate-dependent phosphoglycerate mutase: JNE38_04635, JNE38_10780; 2,3-bisphosphoglycerate-independent phosphoglycerate mutase: JNE38_27870; 2,3-bisphosphoglycerate-dependent phosphoglycerate mutase: JNE38_21620.
- alpha-D-Glucose 6-phosphate <=> beta-D-Fructose 6-phosphate (R02740, EC 5.3.1.9). Catalysed by glucose-6-phosphate isomerase: JNE38_04305; glucose/mannose-6-phosphate isomerase: JNE38_23990.
- Homogentisate <=> 4-Maleylacetoacetate. Homogentisate + Oxygen <=> 4-Maleylacetoacetate (R02519, EC 1.13.11.5). Catalysed by homogentisate 1,2-dioxygenase: JNE38_21220.
- 3-Fumarylpyruvate <=> Fumarate + Pyruvate. 3-Fumarylpyruvate + H2O <=> Fumarate + Pyruvate (R01085, EC 3.7.1.20). Catalysed by fumarylpyruvate hydrolase: JNE38_13355.
- 4-Hydroxybenzoate <=> Phenol. 4-Hydroxybenzoate <=> Phenol + CO2 (R01238, EC 4.1.1.61). Catalysed by flavin prenyltransferase: JNE38_12755.
- Methylamine <=> N-Methyl-L-glutamate. Methylamine + L-Glutamate <=> Ammonia + N-Methyl-L-glutamate (R01586, EC 2.1.1.21). Catalysed by methylamine---glutamate N-methyltransferase subunit C: JNE38_14765.
- D-Gluconic acid <=> 6-Phospho-D-gluconate. ATP + D-Gluconic acid <=> ADP + 6-Phospho-D-gluconate (R01737, EC 2.7.1.12). Catalysed by gluconokinase: JNE38_07910.
- D-Gluconic acid <=> 2-Keto-D-gluconic acid. D-Gluconic acid + NADP+ <=> 2-Keto-D-gluconic acid + NADPH + H+ (R01739, EC 1.1.1.215). Catalysed by glyoxylate/hydroxypyruvate/2-ketogluconate reductase: JNE38_13910, JNE38_24940.
- D-Gluconic acid <=> 2-Keto-D-gluconic acid. D-Gluconic acid + FAD <=> 2-Keto-D-gluconic acid + FADH2 (R01741, EC 1.1.99.3). Catalysed by gluconate 2-dehydrogenase alpha chain: JNE38_29225; gluconate 2-dehydrogenase gamma chain: JNE38_29230.
- L-Aspartate 4-semialdehyde <=> (2S,4S)-4-Hydroxy-2,3,4,5-tetrahydrodipicolinate. L-Aspartate 4-semialdehyde + Pyruvate <=> (2S,4S)-4-Hydroxy-2,3,4,5-tetrahydrodipicolinate + H2O (R10147, EC 4.3.3.7). Catalysed by 4-hydroxy-tetrahydrodipicolinate synthase: dapA (JNE38_06100), dapA (JNE38_17620).
- Ectoine <=> 5-Hydroxyectoine. Ectoine + 2-Oxoglutarate + Oxygen <=> 5-Hydroxyectoine + Succinate + CO2 (R08050, EC 1.14.11.55). Catalysed by ectoine hydroxylase: thpD (JNE38_24520).
- 3-Hydroxypimeloyl-CoA <=> 3-Oxopimeloyl-CoA. 3-Hydroxypimeloyl-CoA + NAD+ <=> 3-Oxopimeloyl-CoA + NADH + H+ (R05305, EC 1.1.1.35). Catalysed by 3-hydroxyacyl-CoA dehydrogenase: JNE38_26630.
- 3-Oxopimeloyl-CoA <=> Glutaryl-CoA. 3-Oxopimeloyl-CoA + CoA <=> Glutaryl-CoA + Acetyl-CoA (R05586, EC 2.3.1.16). Catalysed by acetyl-CoA acyltransferase: JNE38_13470, JNE38_26625.
- (S)-Allantoin <=> Allantoate. (S)-Allantoin + H2O <=> Allantoate (R02425, EC 3.5.2.5). Catalysed by allantoinase: allB (JNE38_14990).
- Ammonia <=> L-Glutamine. ATP + L-Glutamate + Ammonia <=> ADP + Orthophosphate + L-Glutamine (R00253, EC 6.3.1.2). Catalysed by glutamine synthetase: glnA (JNE38_17345), glnA (JNE38_26740).
- Allantoate <=> (S)-Ureidoglycine. Allantoate + H2O <=> (S)-Ureidoglycine + Ammonia + CO2 (R02423, EC 3.5.3.9). Catalysed by allantoate deiminase: JNE38_07115, JNE38_13250, JNE38_14950.
- (S)-Allantoin <=> (R)(-)-Allantoin (R03925, EC 5.1.99.3). Catalysed by allantoin racemase: JNE38_14505.
- Acrylic acid <=> Acrylamide. Acrylic acid + Ammonia <=> Acrylamide + H2O (R05551, EC 3.5.1.4). Catalysed by amidase: JNE38_13150.
- 3'-Phosphoadenylyl sulfate <=> Adenylyl sulfate. 3'-Phosphoadenylyl sulfate + H2O <=> Adenylyl sulfate + Orthophosphate (R00508, EC 3.1.3.7). Catalysed by bifunctional oligoribonuclease and PAP phosphatase NrnA: JNE38_17680.
- O-Succinyl-L-homoserine + Hydrogen sulfide <=> L-Homocysteine + Succinate (R01288, EC 2.5.1.48). Catalysed by cystathionine gamma-synthase: JNE38_19675.
- Hydrogen sulfide <=> Polysulfide. n Hydrogen sulfide + n Quinone <=> Polysulfide + n Hydroquinone (R10152, EC 1.8.5.4). Catalysed by sulfide:quinone oxidoreductase: JNE38_04065.
- Thiosulfate <=> Sulfite. Thiosulfate + Cyanide ion <=> Sulfite + Thiocyanate (R01931, EC 2.8.1.1). Catalysed by thiosulfate/3-mercaptopyruvate sulfurtransferase: JNE38_11610.
- Parapyruvate <=> Pyruvate. Parapyruvate <=> 2 Pyruvate (R00008, EC 4.1.3.17). Catalysed by 4-hydroxy-4-methyl-2-oxoglutarate aldolase: JNE38_14020.
- Carbamoyl phosphate <=> Ammonia + CO2. ATP + Ammonia + HCO3- <=> ADP + Carbamoyl phosphate + H2O (R00150, EC 2.7.2.2). Catalysed by carbamate kinase: arcC (JNE38_23385).
- D-Glucose 1-phosphate <=> UDP-glucose. UTP + D-Glucose 1-phosphate <=> Diphosphate + UDP-glucose (R00289, EC 2.7.7.9). Catalysed by UTP--glucose-1-phosphate uridylyltransferase: galU (JNE38_22235).
- UDP-glucose <=> UDP-glucuronate. UDP-glucose + H2O + 2 NAD+ <=> UDP-glucuronate + 2 NADH + 2 H+ (R00286, EC 1.1.1.22). Catalysed by UDPglucose 6-dehydrogenase: JNE38_13050, JNE38_22210.
- 4-Carboxy-4-hydroxy-2-oxoadipate <=> Pyruvate + Oxaloacetate. 4-Carboxy-4-hydroxy-2-oxoadipate <=> Oxaloacetate + Pyruvate (R00350, EC 4.1.3.17). Catalysed by 4-hydroxy-4-methyl-2-oxoglutarate aldolase: JNE38_14020.
- Ethanol <=> Acetaldehyde. Ethanol + NADP+ <=> Acetaldehyde + NADPH + H+ (R00746, EC 1.1.1.2). Catalysed by alcohol dehydrogenase (NADP+): JNE38_16050.
- Ethanol <=> Acetaldehyde. Ethanol + NAD+ <=> Acetaldehyde + NADH + H+ (R00754, EC 1.1.1.1). Catalysed by alcohol dehydrogenase: JNE38_14120; alcohol dehydrogenase, propanol-preferring: JNE38_14120, adhP (JNE38_25010).
- D-Fructose 1-phosphate <=> Glycerone phosphate. D-Fructose 1-phosphate <=> Glycerone phosphate + D-Glyceraldehyde (R02568, EC 4.1.2.13). Catalysed by fructose-bisphosphate aldolase, class II: fba.
- beta-D-Glucose <=> beta-D-Glucose 6-phosphate. ATP + beta-D-Glucose <=> ADP + beta-D-Glucose 6-phosphate (R01600, EC 2.7.1.2). Catalysed by glucokinase: JNE38_03685, JNE38_14255, JNE38_14305, JNE38_23980.
- alpha-D-Glucose <=> alpha-D-Glucose 6-phosphate. ATP + alpha-D-Glucose <=> ADP + alpha-D-Glucose 6-phosphate (R01786, EC 2.7.1.2). Catalysed by glucokinase: JNE38_03685, JNE38_14255, JNE38_14305, JNE38_23980.
- D-Glucose 1-phosphate <=> alpha-D-Glucose 6-phosphate (R00959, EC 5.4.2.2). Catalysed by phosphoglucomutase: JNE38_09540, JNE38_22240.
- Butanal <=> Butanoyl-CoA. Butanal + CoA + NAD+ <=> Butanoyl-CoA + NADH + H+ (R01172, EC 1.2.1.10). Catalysed by acetaldehyde dehydrogenase (acetylating): JNE38_24240, JNE38_29465.
- Butanoyl-CoA <=> Crotonoyl-CoA. Butanoyl-CoA + FAD <=> FADH2 + Crotonoyl-CoA (R01175, EC 1.3.8.1). Catalysed by butyryl-CoA dehydrogenase: JNE38_28990.
- myo-Inositol <=> 2,4,6/3,5-Pentahydroxycyclohexanone. myo-Inositol + NAD+ <=> 2,4,6/3,5-Pentahydroxycyclohexanone + NADH + H+ (R01183, EC 1.1.1.18). Catalysed by myo-inositol 2-dehydrogenase / D-chiro-inositol 1-dehydrogenase: JNE38_14345.
- L-Homoserine <=> O-Phospho-L-homoserine. ATP + L-Homoserine <=> ADP + O-Phospho-L-homoserine (R01771, EC 2.7.1.39). Catalysed by homoserine kinase: JNE38_09975.
- O-Phospho-L-homoserine <=> L-Threonine. O-Phospho-L-homoserine + H2O <=> L-Threonine + Orthophosphate (R01466, EC 4.2.3.1). Catalysed by threonine synthase: thrC (JNE38_04085), JNE38_09970.
- L-Threonine <=> Glycine. L-Threonine <=> Glycine + Acetaldehyde (R00751, EC 4.1.2.48). Catalysed by threonine aldolase: JNE38_07050, ltaE (JNE38_17275).
- L-Homoserine <=> L-Aspartate 4-semialdehyde. L-Homoserine + NAD+ <=> L-Aspartate 4-semialdehyde + NADH + H+ (R01773, EC 1.1.1.3). Catalysed by homoserine dehydrogenase: JNE38_09965, JNE38_15535, JNE38_19045.
- L-Homoserine <=> L-Aspartate 4-semialdehyde. L-Homoserine + NADP+ <=> L-Aspartate 4-semialdehyde + NADPH + H+ (R01775, EC 1.1.1.3). Catalysed by homoserine dehydrogenase: JNE38_09965, JNE38_15535, JNE38_19045.
- L-Homoserine <=> O-Succinyl-L-homoserine. Succinyl-CoA + L-Homoserine <=> CoA + O-Succinyl-L-homoserine (R01777, EC 2.3.1.46). Catalysed by homoserine O-acetyltransferase/O-succinyltransferase: JNE38_21995; homoserine O-succinyltransferase/O-acetyltransferase: metA (JNE38_04105).
- L-Rhamnose <=> L-Rhamnulose (R02437, EC 5.3.1.14). Catalysed by L-rhamnose isomerase: rhaA (JNE38_27535).
- N-Succinyl-LL-2,6-diaminoheptanedioate <=> LL-2,6-Diaminoheptanedioate. N-Succinyl-LL-2,6-diaminoheptanedioate + H2O <=> Succinate + LL-2,6-Diaminoheptanedioate (R02734, EC 3.5.1.18). Catalysed by succinyl-diaminopimelate desuccinylase: pepV (JNE38_04110), pepV (JNE38_09590), JNE38_13300, JNE38_14995, JNE38_22115, pepV (JNE38_22850).
- LL-2,6-Diaminoheptanedioate <=> meso-2,6-Diaminoheptanedioate (R02735, EC 5.1.1.7). Catalysed by diaminopimelate epimerase: JNE38_21460.
- meso-2,6-Diaminoheptanedioate <=> L-Lysine. meso-2,6-Diaminoheptanedioate <=> L-Lysine + CO2 (R00451, EC 4.1.1.20). Catalysed by diaminopimelate decarboxylase: lysA (JNE38_12440).
- D-Fructose <=> D-Fructose 1-phosphate. Protein N(pi)-phospho-L-histidine + D-Fructose <=> Protein histidine + D-Fructose 1-phosphate (R03232, EC 2.7.1.202). Catalysed by fructose PTS system EIIBC or EIIC component: JNE38_13765.
- 2-Carboxy-2,5-dihydro-5-oxofuran-2-acetate <=> 2-Oxo-2,3-dihydrofuran-5-acetate. 2-Carboxy-2,5-dihydro-5-oxofuran-2-acetate <=> 2-Oxo-2,3-dihydrofuran-5-acetate + CO2 (R03470, EC 4.1.1.44). Catalysed by 4-carboxymuconolactone decarboxylase: JNE38_01775, JNE38_03785.
- D-Allose 6-phosphate <=> D-Allulose 6-phosphate (R09030, EC 5.3.1.6). Catalysed by ribose 5-phosphate isomerase B: JNE38_23280, rpiB.
- 3-Hydroxy-3-(4-methylpent-3-en-1-yl)glutaryl-CoA <=> 7-Methyl-3-oxo-6-octenoyl-CoA. 3-Hydroxy-3-(4-methylpent-3-en-1-yl)glutaryl-CoA <=> 7-Methyl-3-oxo-6-octenoyl-CoA + Acetate (R08090, EC 4.1.3.4). Catalysed by hydroxymethylglutaryl-CoA lyase: JNE38_07870, JNE38_19575.
- 7-Methyl-3-oxo-6-octenoyl-CoA <=> 5-Methylhex-4-enoyl-CoA + Acetyl-CoA. 7-Methyl-3-oxo-6-octenoyl-CoA + CoA <=> 5-Methylhex-4-enoyl-CoA + Acetyl-CoA (R08091, EC 2.3.1.16). Catalysed by acetyl-CoA acyltransferase: JNE38_13470, JNE38_26625.
- (2E)-5-Methylhexa-2,4-dienoyl-CoA <=> 3-Hydroxy-5-methylhex-4-enoyl-CoA. (2E)-5-Methylhexa-2,4-dienoyl-CoA + H2O <=> 3-Hydroxy-5-methylhex-4-enoyl-CoA (R08093, EC 4.2.1.17). Catalysed by enoyl-CoA hydratase: JNE38_27100.
- 5-Methyl-3-oxo-4-hexenoyl-CoA <=> 3-Methylcrotonyl-CoA. 5-Methyl-3-oxo-4-hexenoyl-CoA + CoA <=> 3-Methylcrotonyl-CoA + Acetyl-CoA (R08095, EC 2.3.1.16). Catalysed by acetyl-CoA acyltransferase: JNE38_13470, JNE38_26625.
- 2-Aminoethylphosphonate <=> Phosphonoacetaldehyde. 2-Aminoethylphosphonate + Pyruvate <=> Phosphonoacetaldehyde + L-Alanine (R04152, EC 2.6.1.37). Catalysed by 2-aminoethylphosphonate-pyruvate transaminase: phnW (JNE38_23190), phnW (JNE38_24260).
- 2,3,4,5-Tetrahydrodipicolinate <=> (2S,4S)-4-Hydroxy-2,3,4,5-tetrahydrodipicolinate. 2,3,4,5-Tetrahydrodipicolinate + NAD+ + H2O <=> (2S,4S)-4-Hydroxy-2,3,4,5-tetrahydrodipicolinate + NADH + H+ (R04198, EC 1.17.1.8). Catalysed by 4-hydroxy-tetrahydrodipicolinate reductase: JNE38_12915.
- 2,3,4,5-Tetrahydrodipicolinate <=> (2S,4S)-4-Hydroxy-2,3,4,5-tetrahydrodipicolinate. 2,3,4,5-Tetrahydrodipicolinate + NADP+ + H2O <=> (2S,4S)-4-Hydroxy-2,3,4,5-tetrahydrodipicolinate + NADPH + H+ (R04199, EC 1.17.1.8). Catalysed by 4-hydroxy-tetrahydrodipicolinate reductase: JNE38_12915.
- Protoanemonin <=> cis-Acetylacrylate. Protoanemonin + H2O <=> cis-Acetylacrylate (R05510, EC 3.1.1.45). Catalysed by carboxymethylenebutenolidase: JNE38_24450.
- N-Succinyl-LL-2,6-diaminoheptanedioate <=> N-Succinyl-2-L-amino-6-oxoheptanedioate. N-Succinyl-LL-2,6-diaminoheptanedioate + 2-Oxoglutarate <=> N-Succinyl-2-L-amino-6-oxoheptanedioate + L-Glutamate (R04475, EC 2.6.1.17). Catalysed by acetylornithine/N-succinyldiaminopimelate aminotransferase: JNE38_19810, JNE38_28240.
- cis-4-Carboxymethylenebut-2-en-4-olide <=> 2-Maleylacetate. cis-4-Carboxymethylenebut-2-en-4-olide + H2O <=> 2-Maleylacetate (R03893, EC 3.1.1.45). Catalysed by carboxymethylenebutenolidase: JNE38_24450.
- Chloroacetaldehyde <=> Chloroacetic acid. Chloroacetaldehyde + NAD+ + H2O <=> Chloroacetic acid + NADH + H+ (R05286, EC 1.2.1.3). Catalysed by aldehyde dehydrogenase (NAD+): JNE38_07805.
- Chloroacetic acid <=> Glycolate. Chloroacetic acid + H2O <=> Glycolate + Hydrochloric acid (R05287, EC 3.8.1.2). Catalysed by 2-haloacid dehalogenase: JNE38_14285.
- trans-3-Chloro-2-propene-1-ol <=> trans-3-Chloroallyl aldehyde. trans-3-Chloro-2-propene-1-ol + NAD+ <=> trans-3-Chloroallyl aldehyde + NADH + H+ (R05233, EC 1.1.1.1). Catalysed by alcohol dehydrogenase: JNE38_14120; alcohol dehydrogenase, propanol-preferring: JNE38_14120, adhP.
- trans-3-Chloroallyl aldehyde <=> trans-3-Chloroacrylic acid. trans-3-Chloroallyl aldehyde + H2O <=> trans-3-Chloroacrylic acid + 2 H+ (R05237, EC 1.2.1.3). Catalysed by aldehyde dehydrogenase (NAD+): JNE38_07805.
- cis-3-Chloro-2-propene-1-ol <=> cis-3-Chloroallyl aldehyde. cis-3-Chloro-2-propene-1-ol + NAD+ <=> cis-3-Chloroallyl aldehyde + NADH + H+ (R05234, EC 1.1.1.1). Catalysed by alcohol dehydrogenase: JNE38_14120; alcohol dehydrogenase, propanol-preferring: JNE38_14120, adhP.
- cis-3-Chloroallyl aldehyde <=> cis-3-Chloroacrylic acid. cis-3-Chloroallyl aldehyde + H2O <=> cis-3-Chloroacrylic acid + 2 H+ (R05238, EC 1.2.1.3). Catalysed by aldehyde dehydrogenase (NAD+): JNE38_07805.
- Benzoylacetyl-CoA <=> Benzoyl-CoA. Benzoylacetyl-CoA + CoA <=> Benzoyl-CoA + Acetyl-CoA (R05506, EC 2.3.1.16). Catalysed by acetyl-CoA acyltransferase: JNE38_13470, JNE38_26625.
- cis-2-Chloro-4-carboxymethylenebut-2-en-1,4-olide <=> 2-Chloromaleylacetate. cis-2-Chloro-4-carboxymethylenebut-2-en-1,4-olide + H2O <=> 2-Chloromaleylacetate (R05511, EC 3.1.1.45). Catalysed by carboxymethylenebutenolidase: JNE38_24450.
- trans-4-Carboxymethylenebut-2-en-4-olide <=> 2-Maleylacetate. trans-4-Carboxymethylenebut-2-en-4-olide + H2O <=> 2-Maleylacetate (R06838, EC 3.1.1.45). Catalysed by carboxymethylenebutenolidase: JNE38_24450.
- 2,5-Dichloro-carboxymethylenebut-2-en-4-olide <=> 2,5-Dichloro-4-oxohex-2-enedioate. 2,5-Dichloro-carboxymethylenebut-2-en-4-olide + H2O <=> 2,5-Dichloro-4-oxohex-2-enedioate (R06835, EC 3.1.1.45). Catalysed by carboxymethylenebutenolidase: JNE38_24450.
- 1-Hydroxymethylnaphthalene <=> 1-Naphthaldehyde. 1-Hydroxymethylnaphthalene + NAD+ <=> 1-Naphthaldehyde + NADH + H+ (R06917, EC 1.1.1.1). Catalysed by alcohol dehydrogenase: JNE38_14120; alcohol dehydrogenase, propanol-preferring: JNE38_14120, adhP.
- (2-Naphthyl)methanol <=> 2-Naphthaldehyde. (2-Naphthyl)methanol + NAD+ <=> 2-Naphthaldehyde + NADH + H+ (R06927, EC 1.1.1.1). Catalysed by alcohol dehydrogenase: JNE38_14120; alcohol dehydrogenase, propanol-preferring: JNE38_14120, adhP.
- 2-Phenylacetamide <=> Phenylacetic acid. 2-Phenylacetamide + H2O <=> Phenylacetic acid + Ammonia (R02540, EC 3.5.1.4). Catalysed by amidase: JNE38_13150.
- Phenylacetonitrile <=> Phenylacetic acid. Phenylacetonitrile + 2 H2O <=> Phenylacetic acid + Ammonia (R07855, EC 3.5.5.1). Catalysed by nitrilase: JNE38_14920.
- 3-Hydroxy-5-oxohexanoate <=> 3-Hydroxy-5-oxohexanoyl-CoA. 3-Hydroxy-5-oxohexanoate + Acetyl-CoA <=> 3-Hydroxy-5-oxohexanoyl-CoA + Acetate (R07832, EC 2.8.3.8). Catalysed by acetate CoA/acetoacetate CoA-transferase alpha subunit: JNE38_11040, JNE38_16365, JNE38_22780; acetate CoA/acetoacetate CoA-transferase beta subunit: JNE38_11045, JNE38_16360, JNE38_22775.
- Benzonitrile <=> Benzoate. Benzonitrile + 2 H2O <=> Benzoate + Ammonia (R05591, EC 3.5.5.1). Catalysed by nitrilase: JNE38_14920.
- Benzamide <=> Benzoate. Benzamide + H2O <=> Benzoate + Ammonia (R05590, EC 3.5.1.4). Catalysed by amidase: JNE38_13150.
- 5-Fluoromuconolactone <=> 2-Maleylacetate. 5-Fluoromuconolactone + H2O <=> 2-Maleylacetate + Hydrofluoric acid (R08120, EC 3.1.1.45). Catalysed by carboxymethylenebutenolidase: JNE38_24450.
- 4-Fluoromuconolactone <=> 2-Maleylacetate. 4-Fluoromuconolactone + H2O <=> 2-Maleylacetate + Hydrofluoric acid (R08121, EC 3.1.1.45). Catalysed by carboxymethylenebutenolidase: JNE38_24450.
- 2,3,5-Trichlorodienelactone <=> 2,3,5-Trichloromaleylacetate. 2,3,5-Trichlorodienelactone + H2O <=> 2,3,5-Trichloromaleylacetate (R09136, EC 3.1.1.45). Catalysed by carboxymethylenebutenolidase: JNE38_24450.
- 3-Chloro-2-methyldienelactone <=> 3-Chloro-2-methylmaleylacetate. 3-Chloro-2-methyldienelactone + H2O <=> 3-Chloro-2-methylmaleylacetate (R09220, EC 3.1.1.45). Catalysed by carboxymethylenebutenolidase: JNE38_24450.
- 2-Chloro-5-methyl-cis-dienelactone <=> 2-Chloro-5-methylmaleylacetate. 2-Chloro-5-methyl-cis-dienelactone + H2O <=> 2-Chloro-5-methylmaleylacetate (R09222, EC 3.1.1.45). Catalysed by carboxymethylenebutenolidase: JNE38_24450.
- 1D-chiro-Inositol <=> 1-Keto-D-chiro-inositol. 1D-chiro-Inositol + NAD+ <=> 1-Keto-D-chiro-inositol + NADH + H+ (R09951, EC 1.1.1.369). Catalysed by myo-inositol 2-dehydrogenase / D-chiro-inositol 1-dehydrogenase: JNE38_14345.
- Methanesulfonic acid <=> Sulfite. Methanesulfonic acid + Reduced FMN + Oxygen <=> FMN + Sulfite + H2O + Formaldehyde (R10206, EC 1.14.14.34, 1.14.14.5). Catalysed by FMN reductase: ssuE (JNE38_25070); alkanesulfonate monooxygenase: JNE38_25090.
- 3,24-Dioxocholest-4-en-26-oyl-CoA <=> 3-Oxochol-4-en-24-oyl-CoA. 3,24-Dioxocholest-4-en-26-oyl-CoA + CoA <=> 3-Oxochol-4-en-24-oyl-CoA + Propanoyl-CoA (R13467, EC 2.3.1.16). Catalysed by acetyl-CoA acyltransferase: JNE38_13470, JNE38_26625.
- 3,22-Dioxochol-4-en-24-oyl-CoA <=> 3-Oxopregnene-20-carboxyl-CoA. 3,22-Dioxochol-4-en-24-oyl-CoA + CoA <=> 3-Oxopregnene-20-carboxyl-CoA + Acetyl-CoA (R13471, EC 2.3.1.16). Catalysed by acetyl-CoA acyltransferase: JNE38_13470, JNE38_26625.
- 3-[(3aS,4S,5R,7aS)-5-Hydroxy-7a-methyl-1-oxooctahydro-1H-inden-4-yl]-3-oxopropanoyl-CoA <=> (3aS,4S,5R,7aS)-5-Hydroxy-7a-methyl-1-oxooctahydro-1H-indene-4-carboxyl-CoA + Acetyl-CoA. 3-[(3aS,4S,5R,7aS)-5-Hydroxy-7a-methyl-1-oxooctahydro-1H-inden-4-yl]-3-oxopropanoyl-CoA + CoA <=> (3aS,4S,5R,7aS)-5-Hydroxy-7a-methyl-1-oxooctahydro-1H-indene-4-carboxyl-CoA + Acetyl-CoA (R13479, EC 2.3.1.16). Catalysed by acetyl-CoA acyltransferase: JNE38_13470, JNE38_26625.
- 9-Carboxy-6-methyl-3,7-dioxononanoyl-CoA <=> 7-Carboxy-4-methyl-5-oxoheptanoyl-CoA. 9-Carboxy-6-methyl-3,7-dioxononanoyl-CoA + CoA <=> 7-Carboxy-4-methyl-5-oxoheptanoyl-CoA + Acetyl-CoA (R13483, EC 2.3.1.16). Catalysed by acetyl-CoA acyltransferase: JNE38_13470, JNE38_26625.
- Guanidine <=> Carboxyguanidine. ATP + Guanidine + HCO3- <=> ADP + Orthophosphate + Carboxyguanidine (R13626, EC 6.3.4.26). Catalysed by urea/guanidine carboxylase: JNE38_20475, JNE38_20505.

## Other genes on the map
- JNE38_13475: CoA transferase [K01796; EC 5.1.99.4]
- JNE38_26715: LLM class flavin-dependent oxidoreductase [K17228; EC 1.14.14.35]

## Modules complete in this genome
- Ectoine biosynthesis, aspartate => ectoine (M00033)
- Pentose phosphate pathway, non-oxidative phase, fructose-6P => ribose-5P (M00007)
